One subsystem of BovataMiyake (maureencarey/paradigm), a genome-scale metabolic model of an organism or community that the file does not name: 17 reactions and 17 genes.
The model file names no subsystems; reactions are grouped by the subsystem or pathway that their identifiers have in BiGG, VMH, KEGG or MetaCyc, so a group may be only a fragment of its pathway.

1. 3  5  cyclic nucleotide phosphodiesterase
   3 5 Cyclic CMP + H2O => CMP + H+  (cytoplasm)
   Genes: BOVATA_018500-t37_1-p1

2. Aspartate carbamoyltransferase, EC 2.1.3.2
   L-Aspartate + Carbamoyl phosphate => N-Carbamoyl-L-aspartate + H+ + Phosphate  (cytoplasm)
   Genes: BOVATA_007880-t37_1-p1 or BOVATA_026910-t37_1-p1

3. CTP synthase (glutamine), EC 6.3.4.2
   ATP + L-Glutamine + H2O + UTP => ADP + CTP + L-Glutamate + 2 H+ + Phosphate  (cytoplasm)
   Genes: BOVATA_021320-t37_1-p1

4. Dihydoorotic acid dehydrogenase (quinone8)
   (S)-Dihydroorotate + Ubiquinone-8 => Orotate + Ubiquinol-8  (cytoplasm)
   Genes: BOVATA_023260-t37_1-p1

5. 3  5  cyclic nucleotide phosphodiesterase
   3 5 Cyclic IMP + H2O => H+ + IMP  (cytoplasm)
   Genes: BOVATA_018500-t37_1-p1

6. IMP dehydrogenase, EC 1.1.1.205
   H2O + IMP + Nicotinamide adenine dinucleotide => H+ + Nicotinamide adenine dinucleotide - reduced + Xanthosine 5'-phosphate  (cytoplasm)
   Genes: BOVATA_011530-t37_1-p1 or BOVATA_037850-t37_1-p1

7. GMP synthase, EC 6.3.5.2
   ATP + L-Glutamine + H2O + Xanthosine 5'-phosphate => AMP + L-Glutamate + GMP + 2 H+ + Diphosphate  (cytoplasm)
   Genes: BOVATA_019750-t37_1-p1

8. GMP reductase, EC 1.7.1.7
   GMP + 2 H+ + Nicotinamide adenine dinucleotide phosphate - reduced => IMP + Nicotinamide adenine dinucleotide phosphate + Ammonium  (cytoplasm)
   Genes: BOVATA_011530-t37_1-p1

9. Adenylosuccinate synthase, EC 6.3.4.4
   L-Aspartate + GTP + IMP => N6-(1,2-Dicarboxyethyl)-AMP + GDP + 2 H+ + Phosphate  (cytoplasm)
   Genes: BOVATA_021060-t37_1-p1

10. Adenylsuccinate lyase, EC 4.3.2.2
   N6-(1,2-Dicarboxyethyl)-AMP => AMP + Fumarate  (cytoplasm)
   Genes: BOVATA_045770-t37_1-p1

11. Guanylate kinase  GMPdATP, EC 2.7.4.8
   DATP + GMP => DADP + GDP  (cytoplasm)
   Genes: BOVATA_022190-t37_1-p1

12. Adenylosuccinate lyase, EC 4.3.2.2
   (S)-2-[5-Amino-1-(5-phospho-D-ribosyl)imidazole-4-carboxamido]succinate => 5-Amino-1-(5-Phospho-D-ribosyl)imidazole-4-carboxamide + Fumarate  (cytoplasm)
   Genes: BOVATA_045770-t37_1-p1

13. Dihydroorotic acid (menaquinone-8)
   (S)-Dihydroorotate + Menaquinone 8 => Menaquinol 8 + Orotate  (cytoplasm)
   Genes: BOVATA_023260-t37_1-p1

14. Dihydroorotase, EC 3.5.2.3
   (S)-Dihydroorotate + H2O => N-Carbamoyl-L-aspartate + H+  (cytoplasm)
   Genes: BOVATA_000370-t37_1-p1 or BOVATA_007880-t37_1-p1

15. Orotate phosphoribosyltransferase, EC 2.4.2.10
   Orotidine 5'-phosphate + Diphosphate => Orotate + 5-Phospho-alpha-D-ribose 1-diphosphate  (cytoplasm)
   Genes: BOVATA_035670-t37_1-p1

16. 3  5  cyclic nucleotide phosphodiesterase, EC 3.1.4.17
   3 5 Cyclic dAMP + H2O => DAMP + H+  (cytoplasm)
   Genes: BOVATA_018500-t37_1-p1

17. YUMP synthetase
   Alpha-D-Ribose 5-phosphate + Uracil => H2O + Pseudouridine 5 phosphate C9H11N2O9P  (cytoplasm)
   Genes: BOVATA_005320-t37_1-p1 or BOVATA_015930-t37_1-p1 or BOVATA_021500-t37_1-p1 or BOVATA_031150-t37_1-p1

Subsystem: Purine and Pyrimidine Biosynthesis